Amino acids and related molecules in Sinorhizobium meliloti 1021
Subsystem of Smeli (Unsaif/metabolic_modelling_advancements), a genome-scale metabolic model of Sinorhizobium meliloti 1021. It holds 12 reactions and 8 genes.
The model file names no subsystems; reactions are grouped by the subsystem or pathway that their identifiers have in BiGG, VMH, KEGG or MetaCyc, so a group may be only a fragment of its pathway.

1. Arginase, EC 3.5.3.1
   L-Arginine + H2O -> Urea + L Ornithine  (cytosol)
   Genes: NP_387108.1

2. Ornithine carbamoyltransferase, EC 2.1.3.3
   Carbamoyl phosphate + L Ornithine <-> L-Citrulline + H+ + Phosphate  (cytosol)
   Genes: NP_384624.1

3. Dihydroxy acid dehydratase  2 3 dihydroxy 3 methylpentanoate
   (R)-2,3-Dihydroxy-3-methylpentanoate -> H2O + R 2 Oxo 3 methylpentanoate  (cytosol)
   Genes: NP_437724.1

4. Isoleucine dehydrogenase, EC 1.4.1.20, 1.4.1.9
   H2O + L-Isoleucine + NAD+ <-> H+ + NADH + Ammonium + R 2 Oxo 3 methylpentanoate  (cytosol)

5. Histidinol phosphate transaminase, EC 2.6.1.9
   L-Glutamate + 3-(Imidazol-4-yl)-2-oxopropyl phosphate -> 2-Oxoglutarate + H+ + L-Histidinol phosphate  (cytosol)
   Genes: NP_435452.1

6. Phosphoribosyl AMP cyclohydrolase, EC 3.5.4.19
   H+ + H2O + 1-(5-Phosphoribosyl)-AMP -> 1-(5-Phosphoribosyl)-5-[(5-phosphoribosylamino)methylideneamino]imidazole-4-carboxamide  (cytosol)
   Genes: NP_384156.1

7. 5 deoxyribos 5 ylhomocysteinase, EC 4.4.1.21
   H2O + S-Ribosyl-L-homocysteine -> L-Homocysteine + D-Ribose  (cytosol)

8. Tryptophanase  L cysteine, EC 4.4.1.1, 4.4.1.28, 4.4.1.8
   L-Cysteine + H2O -> H+ + Hydrogen sulfide + Ammonium + Pyruvate  (cytosol)
   Genes: NP_386384.1

9. L methionine R oxide reductase  trdrd
   Reduced thioredoxin + L methionine R oxide -> H2O + L-Methionine + Oxidized thioredoxin  (cytosol)
   Genes: NP_436288.1

10. L methionine R oxide  H2O2
   Hydrogen peroxide + L-Methionine -> H2O + L methionine R oxide  (cytosol)
   Genes: NP_436288.1

11. L methionine S oxide reductase  H2O2
   Hydrogen peroxide + L-Methionine -> H2O + L Methionine S oxide  (cytosol)
   Genes: NP_387174.1

12. L methionine S oxide reductase  trdrd, EC 1.8.4.13, 1.8.4.14
   Reduced thioredoxin + L Methionine S oxide -> H2O + L-Methionine + Oxidized thioredoxin  (cytosol)
   Genes: NP_387174.1

Genes: NP_387108.1, NP_437724.1, NP_435452.1, NP_436288.1, NP_387174.1, NP_384624.1, NP_384156.1, NP_386384.1